SRR9205875.asm1 (Gibbons-Lab/2021_microbiome_course_data): Cell Envelope Biosynthesis
Organism: an organism or community that the file does not name
49 reactions and 47 genes.
The model file names no subsystems; reactions are grouped by the subsystem or pathway that their identifiers have in BiGG, VMH, KEGG or MetaCyc, so a group may be only a fragment of its pathway.

1. 3-hydroxyacyl-[acyl-carrier-protein] dehydratase (n-C8:0), EC 2.3.1.-, 2.3.1.85, 2.3.1.86, 4.2.1.58, 4.2.1.59, 4.2.1.61
   (R)-3-Hydroxyoctanoyl-[acyl-carrier protein] => H2O + Trans-Oct-2-enoyl-[acyl-carrier protein]  (cytosol)
   Genes: k141_879_29

2. Enoyl-[acyl-carrier-protein] reductase (NADH) (n-C8:0), EC 2.3.1.-
   H+ + Nicotinamide adenine dinucleotide - reduced + Trans-Oct-2-enoyl-[acyl-carrier protein] => Nicotinamide adenine dinucleotide + Octanoyl-ACP (n-C8:0ACP)  (cytosol)
   Genes: k141_404_56

3. Fatty-acyl-ACP hydrolase, EC 3.1.2.21
   H2O + Octanoyl-ACP (n-C8:0ACP) => Acyl carrier protein + H+ + Octanoate (n-C8:0)  (cytosol)

4. Acyl-[acyl-carrier-protein] synthetase  (n-C14:1), EC 6.2.1.20
   Acyl carrier protein + ATP + Tetradecenoate (n-C14:1) => AMP + Diphosphate + Cis-tetradec-7-enoyl-[acyl-carrier protein] (n-C14:1)  (cytosol)
   Genes: k141_1294_22 or k141_1337_25 or (k141_1294_22 and k141_1549_90)

5. Fatty-acyl-ACP hydrolase, EC 3.1.2.14
   H2O + Cis-tetradec-7-enoyl-[acyl-carrier protein] (n-C14:1) => Acyl carrier protein + H+ + Tetradecenoate (n-C14:1)  (cytosol)
   Genes: k141_599_1 and k141_861_1

6. Acyl-[acyl-carrier-protein] synthetase  (n-C16:1)
   Acyl carrier protein + ATP + Hexadecenoate (n-C16:1) => AMP + Cis-hexadec-9-enoyl-[acyl-carrier protein] (n-C16:1) + Diphosphate  (cytosol)
   Genes: k141_1294_22 or k141_1337_25 or (k141_1294_22 and k141_1549_90)

7. Fatty-acyl-ACP hydrolase, EC 3.1.2.14
   H2O + Cis-hexadec-9-enoyl-[acyl-carrier protein] (n-C16:1) => Acyl carrier protein + H+ + Hexadecenoate (n-C16:1)  (cytosol)
   Genes: k141_599_1 and k141_861_1

8. Acyl-[acyl-carrier-protein] synthetase  (n-C12:0), EC 6.2.1.
   Acyl carrier protein + ATP + Dodecanoate (n-C12:0) => AMP + Dodecanoyl-ACP (n-C12:0ACP) + Diphosphate  (cytosol)
   Genes: k141_1294_22 or k141_1337_25 or (k141_1294_22 and k141_1549_90)

9. Fatty-acyl-ACP hydrolase, EC 3.1.2.21
   Dodecanoyl-ACP (n-C12:0ACP) + H2O => Acyl carrier protein + Dodecanoate (n-C12:0) + H+  (cytosol)
   Genes: k141_599_1 and k141_861_1

10. Acyl-[acyl-carrier-protein] synthetase  (n-C8:0), EC 6.2.1.
   Acyl carrier protein + ATP + Octanoate (n-C8:0) => AMP + Octanoyl-ACP (n-C8:0ACP) + Diphosphate  (cytosol)
   Genes: k141_1294_22 or k141_1337_25 or (k141_1294_22 and k141_1549_90)

11. D-alanine-D-alanine ligase (reversible), EC 6.3.2.4
   2 D-Alanine + ATP <=> ADP + D-Alanyl-D-alanine + H+ + Phosphate  (cytosol)
   Genes: k141_245_1 or k141_386_144

12. UDP-N-acetylmuramoyl-L-alanyl-D-glutamyl-meso-2,6-diaminopimeloyl-D-alanyl-D-alanine synthetase, EC 6.3.2.10
   D-Alanyl-D-alanine + ATP + UDP-N-acetylmuramoyl-L-alanyl-D-gamma-glutamyl-meso-2,6-diaminopimelate => ADP + H+ + Phosphate + UDP-N-acetylmuramoyl-L-alanyl-D-glutamyl-meso-2,6-diaminopimeloyl-D-alanyl-D-alanine  (cytosol)
   Genes: k141_386_123

13. Phospho-N-acetylmuramoyl-pentapeptide-transferase (meso-2,6-diaminopimelate), EC 2.7.8.13
   Undecaprenyl phosphate + UDP-N-acetylmuramoyl-L-alanyl-D-glutamyl-meso-2,6-diaminopimeloyl-D-alanyl-D-alanine => Undecaprenyl-diphospho-N-acetylmuramoyl-L-alanyl-D-glutamyl-meso-2,6-diaminopimeloyl-D-alanyl-D-alanine + UMP  (cytosol)
   Genes: k141_1351_2 or k141_386_50

14. UDP-N-acetylglucosamine-N-acetylmuramyl-(pentapeptide)pyrophosphoryl-undecaprenol N-acetylglucosamine transferase, EC 2.4.1.227
   UDP-N-acetyl-D-glucosamine + Undecaprenyl-diphospho-N-acetylmuramoyl-L-alanyl-D-glutamyl-meso-2,6-diaminopimeloyl-D-alanyl-D-alanine => H+ + Undecaprenyl-diphospho-N-acetylmuramoyl-(N-acetylglucosamine)-L-ala-D-glu-meso-2,6-diaminopimeloyl-D-ala-D-ala + UDP  (cytosol)
   Genes: k141_1590_2 or k141_386_47

15. Fatty-acid-CoA ligase (decanoate transport via vectoral Co-A coupling)
   ATP [cytosol] + Coenzyme A [cytosol] + Decanoate (n-C10:0) [periplasm] + H+ [periplasm] => AMP [cytosol] + Decanoyl-CoA (n-C10:0CoA) [cytosol] + H+ [cytosol] + Diphosphate [cytosol]
   Genes: k141_1236_47 or k141_1337_25 or k141_523_4 or k141_585_1

16. Fatty-acid-CoA thioesterase (decanoate), EC 3.1.2.2
   Decanoyl-CoA (n-C10:0CoA) + H2O => Coenzyme A + Decanoate (n-C10:0) + H+  (cytosol)
   Genes: k141_762_1

17. Fatty-acid-CoA ligase (dodecanoate transport via vectoral Co-A coupling)
   ATP [cytosol] + Coenzyme A [cytosol] + Dodecanoate (n-C12:0) [periplasm] + H+ [periplasm] => AMP [cytosol] + Dodecanoyl-CoA (n-C12:0CoA) [cytosol] + H+ [cytosol] + Diphosphate [cytosol]
   Genes: k141_1236_47 or k141_1337_25 or k141_523_4 or k141_585_1

18. Fatty-acid-CoA thioesterase (dodecanoate), EC 3.1.2.2
   Dodecanoyl-CoA (n-C12:0CoA) + H2O => Coenzyme A + Dodecanoate (n-C12:0) + H+  (cytosol)
   Genes: k141_762_1

19. Fatty-acid-CoA ligase (tetradecanoate transport via vectoral Co-A coupling)
   ATP [cytosol] + Coenzyme A [cytosol] + H+ [periplasm] + Tetradecanoate (n-C14:0) [periplasm] => AMP [cytosol] + H+ [cytosol] + Diphosphate [cytosol] + Tetradecanoyl-CoA (n-C14:0CoA) [cytosol]
   Genes: k141_1236_47 or k141_1337_25 or k141_523_4 or k141_585_1

20. Fatty-acid-CoA thioesterase (tetradecanoate), EC 3.1.2.2
   H2O + Tetradecanoyl-CoA (n-C14:0CoA) => Coenzyme A + H+ + Tetradecanoate (n-C14:0)  (cytosol)
   Genes: k141_762_1

21. Fatty-acid-CoA ligase (tetradecenoate transport via vectoral Co-A coupling)
   ATP [cytosol] + Coenzyme A [cytosol] + H+ [periplasm] + Tetradecenoate (n-C14:1) [periplasm] => AMP [cytosol] + H+ [cytosol] + Diphosphate [cytosol] + Tetradecenoyl-CoA (n-C14:1CoA) [cytosol]
   Genes: k141_1236_47 or k141_1337_25 or k141_523_4 or k141_585_1

22. Fatty-acid-CoA thioesterase (tetradecenoate)
   H2O + Tetradecenoyl-CoA (n-C14:1CoA) => Coenzyme A + H+ + Tetradecenoate (n-C14:1)  (cytosol)
   Genes: k141_762_1

23. Fatty-acid-CoA ligase (hexadecanoate transport via vectoral Co-A coupling)
   ATP [cytosol] + Coenzyme A [cytosol] + H+ [periplasm] + Hexadecanoate (n-C16:0) [periplasm] => AMP [cytosol] + H+ [cytosol] + Palmitoyl-CoA (n-C16:0CoA) [cytosol] + Diphosphate [cytosol]
   Genes: k141_1236_47 or k141_1337_25 or k141_523_4 or k141_585_1

24. Fatty-acid-CoA thioesterase (hexadecanoate), EC 3.1.2.2, 3.1.2.22
   H2O + Palmitoyl-CoA (n-C16:0CoA) => Coenzyme A + H+ + Hexadecanoate (n-C16:0)  (cytosol)
   Genes: k141_762_1

25. Fatty-acid-CoA ligase (hexadecenoate transport via vectoral Co-A coupling)
   ATP [cytosol] + Coenzyme A [cytosol] + H+ [periplasm] + Hexadecenoate (n-C16:1) [periplasm] => AMP [cytosol] + H+ [cytosol] + Hexadecenoyl-CoA (n-C16:1CoA) [cytosol] + Diphosphate [cytosol]
   Genes: k141_1236_47 or k141_1337_25 or k141_523_4 or k141_585_1

26. Fatty-acid-CoA thioesterase (hexadecenoate)
   H2O + Hexadecenoyl-CoA (n-C16:1CoA) => Coenzyme A + H+ + Hexadecenoate (n-C16:1)  (cytosol)
   Genes: k141_762_1

27. Fatty-acid-CoA ligase (octadecanoate transport via vectoral Co-A coupling)
   ATP [cytosol] + Coenzyme A [cytosol] + H+ [periplasm] + Octadecanoate (n-C18:0) [periplasm] => AMP [cytosol] + H+ [cytosol] + Diphosphate [cytosol] + Stearoyl-CoA (n-C18:0CoA) [cytosol]
   Genes: k141_1236_47 or k141_1337_25 or k141_523_4 or k141_585_1

28. Fatty-acid-CoA thioesterase (octadecanoate), EC 3.1.2.2
   H2O + Stearoyl-CoA (n-C18:0CoA) => Coenzyme A + H+ + Octadecanoate (n-C18:0)  (cytosol)
   Genes: k141_762_1

29. Fatty-acid-CoA ligase (octadecenoate transport via vectoral Co-A coupling)
   ATP [cytosol] + Coenzyme A [cytosol] + H+ [periplasm] + Octadecenoate (n-C18:1) [periplasm] => AMP [cytosol] + H+ [cytosol] + Octadecenoyl-CoA (n-C18:1CoA) [cytosol] + Diphosphate [cytosol]
   Genes: k141_1236_47 or k141_1337_25 or k141_523_4 or k141_585_1

30. Fatty-acid-CoA thioesterase (octadecenoate)
   H2O + Octadecenoyl-CoA (n-C18:1CoA) => Coenzyme A + H+ + Octadecenoate (n-C18:1)  (cytosol)
   Genes: k141_762_1

31. Fatty-acid-CoA ligase (hexanoate transport via vectoral Co-A coupling)
   ATP [cytosol] + Coenzyme A [cytosol] + H+ [periplasm] + Hexanoate (n-C6:0) [periplasm] => AMP [cytosol] + H+ [cytosol] + Hexanoyl-CoA (n-C6:0CoA) [cytosol] + Diphosphate [cytosol]
   Genes: k141_1236_47 or k141_1337_25 or k141_523_4 or k141_585_1

32. Fatty-acid-CoA thioesterase (hexanoate)
   H2O + Hexanoyl-CoA (n-C6:0CoA) => Coenzyme A + H+ + Hexanoate (n-C6:0)  (cytosol)
   Genes: k141_762_1

33. Fatty-acid-CoA ligase (octanoate transport via vectoral Co-A coupling)
   ATP [cytosol] + Coenzyme A [cytosol] + H+ [periplasm] + Octanoate (n-C8:0) [periplasm] => AMP [cytosol] + H+ [cytosol] + Octanoyl-CoA (n-C8:0CoA) [cytosol] + Diphosphate [cytosol]
   Genes: k141_1236_47 or k141_1337_25 or k141_523_4 or k141_585_1

34. Fatty-acid-CoA thioesterase (octanoate)
   H2O + Octanoyl-CoA (n-C8:0CoA) => Coenzyme A + H+ + Octanoate (n-C8:0)  (cytosol)
   Genes: k141_762_1

35. Glucosamine-1-phosphate N-acetyltransferase, EC 2.3.1.157, 2.3.1.4
   Acetyl-CoA + D-Glucosamine 1-phosphate => N-Acetyl-D-glucosamine 1-phosphate + Coenzyme A + H+  (cytosol)
   Genes: k141_1552_2 or k141_1576_4 or k141_87_52

36. UDP-N-acetylglucosamine diphosphorylase, EC 2.7.7.23
   N-Acetyl-D-glucosamine 1-phosphate + H+ + UTP => Diphosphate + UDP-N-acetyl-D-glucosamine  (cytosol)
   Genes: k141_1552_2 or k141_1576_4 or k141_87_52

37. UDP-N-acetylglucosamine 1-carboxyvinyltransferase, EC 2.5.1.7
   Phosphoenolpyruvate + UDP-N-acetyl-D-glucosamine => Phosphate + UDP-N-acetyl-3-O-(1-carboxyvinyl)-D-glucosamine  (cytosol)
   Genes: k141_1043_1 or k141_1397_20

38. UDP-N-acetylenolpyruvoylglucosamine reductase, EC 1.3.1.98
   H+ + Nicotinamide adenine dinucleotide phosphate - reduced + UDP-N-acetyl-3-O-(1-carboxyvinyl)-D-glucosamine => Nicotinamide adenine dinucleotide phosphate + UDP-N-acetylmuramate  (cytosol)
   Genes: k141_404_13

39. UDP-N-acetylmuramoyl-L-alanine synthetase, EC 6.3.2.8
   L-Alanine + ATP + UDP-N-acetylmuramate => ADP + H+ + Phosphate + UDP-N-acetylmuramoyl-L-alanine  (cytosol)
   Genes: k141_1590_1 or k141_386_46 or k141_386_49

40. UDP-N-acetylmuramoyl-L-alanyl-D-glutamate synthetase, EC 6.3.2.9
   ATP + D-Glutamate + UDP-N-acetylmuramoyl-L-alanine => ADP + H+ + Phosphate + UDP-N-acetylmuramoyl-L-alanyl-D-glutamate  (cytosol)
   Genes: k141_386_49

41. UDP-N-acetylmuramoyl-L-alanyl-D-glutamyl-meso-2,6-diaminopimelate synthetase, EC 6.3.2.13
   Meso-2,6-Diaminoheptanedioate + ATP + UDP-N-acetylmuramoyl-L-alanyl-D-glutamate => ADP + H+ + Phosphate + UDP-N-acetylmuramoyl-L-alanyl-D-gamma-glutamyl-meso-2,6-diaminopimelate  (cytosol)
   Genes: k141_1438_1 or k141_386_51

42. UTP-glucose-1-phosphate uridylyltransferase (irreversible), EC 2.7.7.64, 2.7.7.9
   D-Glucose 1-phosphate + H+ + UTP => Diphosphate + UDPglucose  (cytosol)
   Genes: k141_1116_2 or k141_404_90 or k141_629_2

43. Glutamine-fructose-6-phosphate transaminase, EC 2.6.1.16
   D-Fructose 6-phosphate + L-Glutamine => D-Glucosamine 6-phosphate + L-Glutamate  (cytosol)
   Genes: k141_1065_1 or k141_1243_2 or k141_1337_45

44. Phosphoglucosamine mutase, EC 5.4.2.10
   D-Glucosamine 1-phosphate <=> D-Glucosamine 6-phosphate  (cytosol)
   Genes: k141_116_2 or k141_404_65

45. Glutamate racemase, EC 5.1.1.3
   D-Glutamate <=> L-Glutamate  (cytosol)
   Genes: k141_386_159 or k141_758_3

46. Mannose-1-phosphate guanylyltransferase (GDP), EC 2.7.7.22
   GDP + H+ + D-Mannose 1-phosphate => GDP-D-mannose + Phosphate  (cytosol)
   Genes: k141_1270_21 or k141_600_5 or k141_922_2

47. Myo-inositol 1-phosphatase, EC 3.1.3.25
   H2O + 1D-myo-Inositol 1-phosphate => Myo-Inositol + Phosphate  (cytosol)
   Genes: k141_442_21 or k141_622_1

48. Undecaprenyl-diphosphatase
   H2O + Undecaprenyl diphosphate => H+ + Phosphate + Undecaprenyl phosphate  (cytosol)
   Genes: k141_1455_7 or k141_214_64 or k141_46_2

49. Undecaprenyl-diphosphatase (periplasm)
   H2O + Undecaprenyl diphosphate => H+ + Phosphate + Undecaprenyl phosphate  (extracellular space)
   Genes: k141_214_64 or k141_46_2

Genes: k141_879_29, k141_1294_22, k141_1337_25, k141_1549_90, k141_245_1, k141_386_144, k141_404_56, k141_599_1, k141_861_1, k141_762_1, k141_1236_47, k141_523_4, k141_585_1, k141_1552_2, k141_1576_4, k141_87_52, k141_1116_2, k141_404_90, k141_629_2, k141_1065_1, k141_1243_2, k141_1337_45, k141_386_159, k141_758_3, k141_1270_21, k141_600_5, k141_922_2, k141_442_21, k141_622_1, k141_1351_2, k141_386_50, k141_116_2, k141_404_65, k141_1438_1, k141_386_51, k141_1043_1, k141_1397_20, k141_1590_2, k141_386_47, k141_386_49, k141_1590_1, k141_386_46, k141_404_13, k141_1455_7, k141_214_64, k141_46_2, k141_386_123